79880.20 (emmamglass/ProbioticsAndWomensHealth): D-Arginine and D-ornithine metabolism
Organism: Shouchella clausii
4 reactions and 2 genes.
The model file names no subsystems; reactions are grouped by the subsystem or pathway that their identifiers have in BiGG, VMH, KEGG or MetaCyc, so a group may be only a fragment of its pathway.
Identifiers like bcl:ABC0939 are KEGG genes, often of other species, which seem to stand in for this genome's matching genes.

1. D-Threo-2,4-Diaminopentanoate:Nadp+ Oxidoreductase(Deaminating) (rxn02931_c), EC 1.4.1.12
   2,4-Diaminopentanoate + H2O + NADP <=> 2-Amino-4-oxopentanoate + NADPH + NH3 + H+  (cytosol)
   Genes: bcl:ABC0939

2. D-threo-2,4-diaminopentanoate:NAD+ oxidoreductase (deaminating) (rxn02930_c), EC 1.4.1.12
   H2O + NAD + 2,4-Diaminopentanoate <=> NADH + NH3 + H+ + 2-Amino-4-oxopentanoate  (cytosol)
   Genes: bcl:ABC0939

3. D-Arginine:2-oxoglutarate aminotransferase (rxn06281_c), EC 2.6.1.21
   D-Arginine + 2-Oxo acid <=> 2-Oxo-5-guanidinopentanoate + D-Amino acid  (cytosol)
   Genes: bcl:ABC2489

4. D-Ornithine:2-oxoglutarate aminotransferase (rxn06168_c), EC 2.6.1.21
   D-Ornithine + 2-Oxo acid <=> 2-Oxo-5-aminovalerate + D-Amino acid  (cytosol)
   Genes: bcl:ABC2489

Genes: bcl:ABC0939, bcl:ABC2489